One subsystem of modelColonErrors (franciscozorrilla/Chalmers-iGEM2018), a genome-scale metabolic model of an organism or community that the file does not name: 14 reactions.

1. HMR_4657, EC 2.3.1.37
   2-amino-3-oxoadipate → 5-aminolevulinate + CO2  (mitochondria)

2. HMR_4744, EC 4.2.1.24
   2 5-aminolevulinate → 2 H2O + porphobilinogen  (cytosol)

3. HMR_4746, EC 2.5.1.61
   H2O + 4 porphobilinogen → hydroxymethylbilane + 4 NH3  (cytosol)

4. HMR_4748, EC 4.2.1.75
   hydroxymethylbilane → H2O + uroporphyrinogen III  (cytosol)

5. HMR_4750, EC 4.1.1.37
   uroporphyrinogen III → 4 CO2 + coproporphyrinogen III  (cytosol)

6. HMR_4752, EC 1.3.3.3
   coproporphyrinogen III + O2 → 2 CO2 + 2 H2O + protoporphyrinogen IX  (cytosol)

7. HMR_4757, EC 1.3.3.4
   3 O2 + protoporphyrinogen IX → 3 H2O2 + protoporphyrin  (cytosol)

8. HMR 4771
   H2O + uroporphyrinogen I ⇌ hydroxymethylbilane  (cytosol)

9. HMR_4755, EC 1.3.3.4
   3 O2 + protoporphyrinogen IX → 3 H2O2 + protoporphyrin  (mitochondria)

10. HMR_4758, EC 4.99.1.1
   Fe2+ [mitochondria] + protoporphyrin [mitochondria] → 2 H+ [cytosol] + heme [mitochondria]

11. HMR_4762, EC 4.4.1.17
   apocytochrome-C + heme → cytochrome-C  (mitochondria)

12. Uroporphyrinogen Decarboxylase, EC 4.1.1.37
   uroporphyrinogen I → 4 CO2 + coproporphyrinogen I  (cytosol)

13. HMR_3991, EC 1.16.3.1
   4 Fe2+ + 4 H+ + O2 → 4 Fe3+ + 2 H2O  (extracellular)

14. HMR_6395, EC 1.-.-.-
   ascorbate + 2 Fe3+ → dehydroascorbic acid + 2 Fe2+ + 2 H+  (extracellular)

Subsystem: Porphyrin metabolism